Pathway: Biosynthesis of various plant secondary metabolites - Haloferax volcanii wsp1
KEGG pathway hale00999
Organism: Haloferax volcanii wsp1 (Prokaryotes > Archaea > Methanobacteriota > Haloferax)
Genes are placed on KEGG's reference pathway by orthology. The organism may not use every step.
Class: Metabolism > Biosynthesis of other secondary metabolites

Reactions:
  L-Methionine => S-Adenosyl-L-methionine. Orthophosphate + Diphosphate + S-Adenosyl-L-methionine <=> ATP + L-Methionine + H2O (R00177, EC 2.5.1.6). Catalysed by S-adenosylmethionine synthetase: G3A49_11350.
  cis-beta-D-Glucosyl-2-hydroxycinnamate => cis-2-Hydroxycinnamate. cis-beta-D-Glucosyl-2-hydroxycinnamate + H2O <=> cis-2-Hydroxycinnamate + D-Glucose (R04998, EC 3.2.1.21). Catalysed by beta-glucosidase: G3A49_13970, G3A49_13975.
  3-Dehydroshikimate => 3,5-Dehydroshikimate. 3-Dehydroshikimate + NADP+ <=> 3,5-Dehydroshikimate + NADPH + H+ (R12885, EC 1.1.1.25). Catalysed by shikimate dehydrogenase: G3A49_03615.
